Cardiolipin Biosynthesis CL(11:0/11:0/14:0/14:0) (SMP0256911)

Organism: Mus musculus
Category: Metabolite Pathway / Metabolic

Summary
Cardiolipin (CL) is an important component of the inner mitochondrial membrane where it constitutes about 20% of the total lipid composition. It is essential for the optimal function of numerous enzymes that are involved in mitochondrial energy metabolism (Wikipedia). Cardiolipin biosynthesis occurs mainly in the mitochondria, but there also exists an alternative synthesis route for CDP-diacylglycerol that takes place in the endoplasmic reticulum. This second route may supplement this pathway. All membrane-localized enzymes are coloured dark green in the image. First, dihydroxyacetone phosphate (or glycerone phosphate) from glycolysis is used by the cytosolic enzyme glycerol-3-phosphate dehydrogenase [NAD(+)] to synthesize sn-glycerol 3-phosphate. Second, the mitochondrial outer membrane enzyme glycerol-3-phosphate acyltransferase esterifies an acyl-group to the sn-1 position of sn-glycerol 3-phosphate to form 1-acyl-sn-glycerol 3-phosphate (lysophosphatidic acid or LPA). Third, the enzyme 1-acyl-sn-glycerol-3-phosphate acyltransferase converts LPA into phosphatidic acid (PA or 1,2-diacyl-sn-glycerol 3-phosphate) by esterifying an acyl-group to the sn-2 position of the glycerol backbone. PA is then transferred to the inner mitochondrial membrane to continue cardiolipin synthesis. Fourth, magnesium-dependent phosphatidate cytidylyltransferase catalyzes the conversion of PA into CDP-diacylglycerol. Fifth, CDP-diacylglycerol--glycerol-3-phosphate 3-phosphatidyltransferase synthesizes phosphatidylglycerophosphate (PGP). Sixth, phosphatidylglycerophosphatase and protein-tyrosine phosphatase dephosphorylates PGP to form phosphatidylglycerol (PG). Last, cardiolipin synthase catalyzes the synthesis of cardiolipin by transferring a phosphatidyl group from a second CDP-diacylglycerol to PG. It requires a divalent metal cation cofactor.

Reactions among these elements
1. Dihydroxyacetone phosphate + NADH => Glycerol 3-phosphate + NAD; catalyst: Glycerol-3-phosphate dehydrogenase [NAD(+)], cytoplasmic (Gpd1)

Proteins
Glycerol-3-phosphate dehydrogenase [NAD(+)], cytoplasmic (Gpd1, P13707); Glycerol-3-phosphate dehydrogenase [NAD(+)], cytoplasmic (Gpd1, Q5DTS5); 1-Acyl-sn-glycerol-3-phosphate acyltransferase epsilon (Agpat5, Q9D1E8); 1-acyl-sn-glycerol-3-phosphate acyltransferase epsilon (Agpat5, Q8CGN6); Phosphatidate cytidylyltransferase 2 (Cds2, Q99L43); Phosphatidate cytidylyltransferase 2 (Cds2, Q6NSU1); CDP-diacylglycerol--glycerol-3-phosphate 3-phosphatidyltransferase, mitochondrial (Pgs1, Q8BHF7); CDP-diacylglycerol--glycerol-3-phosphate 3-phosphatidyltransferase, mitochondrial (Pgs1, Q8R4R7); Phosphatidylglycerophosphatase and protein-tyrosine phosphatase 1 (Ptpmt1, Q66GT5); Phosphatidylglycerophosphatase and protein-tyrosine phosphatase 1 (Ptpmt1, Q9D622); Glycerol-3-phosphate acyltransferase; Cardiolipin synthase

Genes in the diagram
Gpam, Crls1

Metabolites
CDP-DG(14:0/14:0); Coenzyme A; Cytidine monophosphate; Cytidine triphosphate; Dihydroxyacetone phosphate; Glycerol 3-phosphate; Hydrogen Ion; NAD; NADH; PG(16:0/16:0); Phosphate; Pyrophosphate; Undecanoyl-CoA; Water

References
PMID 3027100, PMID 3755721, PMID 3015943, PMID 1721057, PMID 16682971, PMID 16141072